D-Glutamine and D-glutamate metabolism in Pseudomonas aeruginosa
Subsystem of Pseudomonas_aeruginosa_BLD16_1_SEED_model (liaochen1988/Source_code_for_Pseudomonas_Metabolomics_Paper), a genome-scale metabolic model of Pseudomonas aeruginosa. It holds 4 reactions and 4 genes.
The model file names no subsystems; reactions are grouped by the subsystem or pathway that their identifiers have in BiGG, VMH, KEGG or MetaCyc, so a group may be only a fragment of its pathway.

1. glutamate racemase (rxn00193_c0), EC 5.1.1.3
   L-Glutamate ⇌ D-Glutamate  (cytosol_0)
   Genes: fig|287.6642.peg.5553 or fig|287.6642.peg.6282

2. D glutamate hydro lyase cyclizing 5 oxo D proline forming (rxn01157_c0), EC 4.2.1.48
   D-Glutamate ⇌ H2O + 5-Oxo-D-proline  (cytosol_0)
   Genes: fig|287.6642.peg.1611 or fig|287.6642.peg.1938

3. UDP-N-acetylmuramoyl-L-alanine:D-glutamate ligase(ADP-forming) (rxn02008_c0), EC 6.3.2.9
   D-Glutamate + ATP + UDP-N-acetylmuramoyl-L-alanine → Phosphate + H+ + ADP + UDP-N-acetylmuramoyl-L-alanyl-D-glutamate  (cytosol_0)
   Genes: unknown gene

4. UDP-N-acetylmuramate:L-alanine ligase (ADP-forming) (rxn02286_c0), EC 6.3.2.8
   UDP-MurNAc + ATP + L-Alanine → H+ + Phosphate + ADP + UDP-N-acetylmuramoyl-L-alanine  (cytosol_0)
   Genes: unknown gene

Genes: fig|287.6642.peg.1611, fig|287.6642.peg.1938, fig|287.6642.peg.5553, fig|287.6642.peg.6282